Terpenoid backbone biosynthesis in Staphylococcus aureus (strain MSSA476)
Subsystem of Path2Models BMID000000141228, a genome-scale metabolic model of Staphylococcus aureus (strain MSSA476). It holds 15 reactions and 14 genes.
The model assigns no subsystems; reactions are grouped by the KEGG pathway of their KEGG reaction, so a group may be only a fragment of its pathway. Arrows are two-way because the pipeline did not curate directions.

- H(+) + CoA + (3S)-3-hydroxy-3-methylglutaryl-CoA(5-) ⇌ acetoacetyl-CoA(4-) + H2O + acetyl-CoA(4-) in the intracellular. acetyl-CoA:acetoacetyl-CoA C-acetyltransferase (thioester-hydrolysing, carboxymethyl-forming) (EC 2.3.3.10, 4.1.3.5), encoded by SAS2432.
- CoA + acetoacetyl-CoA(4-) ⇌ 2 acetyl-CoA(4-) in the intracellular. Acetyl-CoA:acetyl-CoA C-acetyltransferase (EC 2.3.1.16, 2.3.1.9), encoded by SAS0330 or SAS0534.
- H(+) + 4-CDP-2-C-methyl-D-erythritol 2-phosphate + ADP ⇌ 4-CDP-2-C-methyl-D-erythritol(2-) + ATP in the intracellular. ATP:4-(Cytidine 5'-diphospho)-2-C-methyl-D-erythritol 2-phosphotransferase (EC 2.7.1.148), encoded by SAS0452.
- H(+) + diphosphate(3-) + 4-CDP-2-C-methyl-D-erythritol(2-) ⇌ H(+) + 2-C-methyl-D-erythritol 4-phosphate(2-) + CTP(3-) in the intracellular. CTP: 2-C-Methyl-D-erythritol 4-phosphate cytidylyltransferase (EC 2.7.7.60), encoded by SAS0227 or SAS0232.
- 2 H(+) + 2 NADH(2-) + (3S)-3-hydroxy-3-methylglutaryl-CoA(5-) ⇌ CoA + (R)-mevalonate + 2 NAD(+) in the intracellular. (R)-Mevalonate:NAD+ oxidoreductase (CoA-acetylating) (EC 1.1.1.88), encoded by SAS2431.
- H(+) + (R)-5-phosphonatomevalonate(3-) + ADP ⇌ ATP + (R)-mevalonate in the intracellular. ATP:(R)-mevalonate 5-phosphotransferase (EC 2.7.1.36), encoded by SAS0549.
- 2 H(+) + (3S)-3-hydroxy-3-methylglutaryl-CoA(5-) + 2 NADPH ⇌ CoA + (R)-mevalonate + 2 NADP(+) in the intracellular. (R)-Mevalonate:NADP+ oxidoreductase (CoA acylating) (EC 1.1.1.34), encoded by SAS2431.
- Dimethylallyl diphosphate ⇌ Isopentenyl diphosphate in the intracellular. Isopentenyl-diphosphate delta3-delta2-isomerase (EC 5.3.3.2), encoded by SAS2237.
- H(+) + CO(2) + ADP + Isopentenyl diphosphate + phosphate ⇌ ATP + (R)-Mevalonate-5-diphosphate in the intracellular. ATP:(R)-5-diphosphomevalonate carboxy-lyase (adding ATP; isopentenyl-diphosphate-forming) (EC 4.1.1.33), encoded by SAS0550.
- (R)-Mevalonate-5-diphosphate + ADP ⇌ H(+) + ATP + (R)-5-phosphonatomevalonate(3-) in the intracellular. ATP:(R)-5-phosphomevalonate phosphotransferase (EC 2.7.4.2), encoded by SAS0551.
- Dimethylallyl diphosphate + Isopentenyl diphosphate ⇌ Geranyl diphosphate + diphosphate(3-) in the intracellular. GPPSYN-RXN (EC 2.5.1.1, 2.5.1.10, 2.5.1.29), encoded by SAS1460.
- Geranyl diphosphate + Isopentenyl diphosphate ⇌ diphosphate(3-) + Farnesyl diphosphate in the intracellular. Geranyl-diphosphate:isopentenyl-diphosphate geranyltrans-transferase (EC 2.5.1.1, 2.5.1.10, 2.5.1.29), encoded by SAS1460.
- Farnesyl diphosphate + 8 Isopentenyl diphosphate ⇌ 8 diphosphate(3-) + Undecaprenyl diphosphate in the intracellular. (2E,6E)-farnesyl-diphosphate:isopentenyl-diphosphate cistransferase (adding 8 isopentenyl units) (EC 2.5.1.31), encoded by SAS1194.
- Farnesyl diphosphate + Isopentenyl diphosphate ⇌ diphosphate(3-) + Geranylgeranyl diphosphate in the intracellular. trans,trans-Farnesyl-diphosphate:isopentenyl-diphosphate farnesyltranstransferase (EC 2.5.1.29), encoded by SAS1460.
- Farnesyl diphosphate + 4 Isopentenyl diphosphate ⇌ 4 diphosphate(3-) + all-trans-Heptaprenyl diphosphate in the intracellular. (2E,6E)-farnesyl-diphosphate:isopentenyl-diphosphate farnesyltranstransferase (adding 4 isopentenyl units) (EC 2.5.1.30), encoded by SAS1411.

Genes: SAS0330, SAS0534, SAS2432, SAS0227, SAS0232, SAS0452, SAS0549, SAS2431, SAS2237, SAS0550, SAS0551, SAS1460, SAS1194, SAS1411